iGC535_HCO3High (abzuniga22/gem3): Phenylalanine Metabolism
Organism: Nitrosomonas europaea
4 reactions and 5 genes.

1. L-alanine transaminase, EC 2.6.1.2
   2-Oxoglutarate + L-Alanine <-> L-Glutamate + Pyruvate  (cytosol)
   Genes: ALW85_RS12345

2. Aspartate transaminase, EC 2.6.1.1
   2-Oxoglutarate + L-Aspartate <-> L-Glutamate + Oxaloacetate  (cytosol)
   Genes: ALW85_RS04105

3. Phenylalanine transaminase, EC 2.6.1.1, 2.6.1.5, 2.6.1.57
   2-Oxoglutarate + L-Phenylalanine <-> L-Glutamate + Phenylpyruvate  (cytosol)
   Genes: (ALW85_RS04105) or (ALW85_RS09855) or (ALW85_RS01775) or (ALW85_RS03390)

4. Tyrosine transaminase, EC 2.6.1.1, 2.6.1.5, 2.6.1.57
   2-Oxoglutarate + L-Tyrosine <-> 3-(4-Hydroxyphenyl)pyruvate + L-Glutamate  (cytosol)
   Genes: (ALW85_RS04105) or (ALW85_RS03390) or (ALW85_RS01775)

Genes: ALW85_RS12345, ALW85_RS04105, ALW85_RS09855, ALW85_RS01775, ALW85_RS03390